Transport, periplasmatic in Escherichia coli 95 1288 (part 2 of 6)
Subsystem of AGORA2 Escherichia coli 95 1288, a genome-scale metabolic model of Escherichia coli 95 1288, version 2.01. It holds 1140 reactions.

176. L-alanyl-L-aspartate transport via ABC system, periplasmatic (ALAASPabcpp)
   L-alanyl-L-aspartate [periplasm] + ATP [cytosol] + H2O [cytosol] → ADP [cytosol] + L-alanyl-L-aspartate [cytosol] + H+ [cytosol] + phosphate [cytosol]

177. L-alanyl-L-glutamine diffusion extracellular to periplasm (ALAGLNtex)
   L-alanyl-L-glutamine [extracellular space] ⇌ L-alanyl-L-glutamine [periplasm]

178. L-alanyl-L-glutamine transport via ABC system, periplasmatic (ALAGLNabcpp)
   L-alanyl-L-glutamine [periplasm] + ATP [cytosol] + H2O [cytosol] → ADP [cytosol] + L-alanyl-L-glutamine [cytosol] + H+ [cytosol] + phosphate [cytosol]

179. L-alanyl-L-glutamate diffusion extracellular to periplasm (ALAGLUtex)
   L-alanyl-L-glutamate [extracellular space] ⇌ L-alanyl-L-glutamate [periplasm]

180. L-alanyl-L-glutamate transport via ABC system, periplasmatic (ALAGLUabcpp)
   L-alanyl-L-glutamate [periplasm] + ATP [cytosol] + H2O [cytosol] → ADP [cytosol] + L-alanyl-L-glutamate [cytosol] + H+ [cytosol] + phosphate [cytosol]

181. L-alanylglycine diffusion extracellular to periplasm (ALAGLYtex)
   L-alanylglycine [extracellular space] ⇌ L-alanylglycine [periplasm]

182. L-alanylglycine transport via ABC system, periplasmatic (ALAGLYabcpp)
   L-alanylglycine [periplasm] + ATP [cytosol] + H2O [cytosol] → ADP [cytosol] + L-alanylglycine [cytosol] + H+ [cytosol] + phosphate [cytosol]

183. L-alanyl-L-histidine diffusion extracellular to periplasm (ALAHIStex)
   L-alanyl-L-histidine [extracellular space] ⇌ L-alanyl-L-histidine [periplasm]

184. L-alanyl-L-histidine transport via ABC system, periplasmatic (ALAHISabcpp)
   L-alanyl-L-histidine [periplasm] + ATP [cytosol] + H2O [cytosol] → ADP [cytosol] + L-alanyl-L-histidine [cytosol] + H+ [cytosol] + phosphate [cytosol]

185. L-alanyl-L-leucine diffusion extracellular to periplasm (ALALEUtex)
   L-alanyl-L-leucine [extracellular space] ⇌ L-alanyl-L-leucine [periplasm]

186. L-alanyl-L-leucine transport via ABC system, periplasmatic (ALALEUabcpp)
   L-alanyl-L-leucine [periplasm] + ATP [cytosol] + H2O [cytosol] → ADP [cytosol] + L-alanyl-L-leucine [cytosol] + H+ [cytosol] + phosphate [cytosol]

187. L-alanyl-L-threonine diffusion extracellular to periplasm (ALATHRtex)
   L-alanyl-L-threonine [extracellular space] ⇌ L-alanyl-L-threonine [periplasm]

188. L-alanyl-L-threonine transport via ABC system, periplasmatic (ALATHRabcpp)
   L-alanyl-L-threonine [periplasm] + ATP [cytosol] + H2O [cytosol] → ADP [cytosol] + L-alanyl-L-threonine [cytosol] + H+ [cytosol] + phosphate [cytosol]

189. D-alanine diffusion extracellular to periplasm (ALA_Dtex)
   D-alanine [extracellular space] ⇌ D-alanine [periplasm]

190. D-Alanine Transport via Proton Symport, periplasmatic (DALAt2rpp)
   D-alanine [periplasm] + H+ [periplasm] ⇌ D-alanine [cytosol] + H+ [cytosol]

191. L-alanine diffusion extracellular to periplasm (ALA_Ltex)
   L-alanine [extracellular space] ⇌ L-alanine [periplasm]

192. Transport of Alanine via Pat4, periplasmatic (ALAPAT4tepp)
   L-alanine [periplasm] ⇌ L-alanine [cytosol]

193. L-alanine transport in via proton symport, periplasmatic (ALAt2pp)
   L-alanine [periplasm] + H+ [periplasm] → L-alanine [cytosol] + H+ [cytosol]

194. Allantoin diffusion extracellular to periplasm (ALLTNtex)
   Allantoin [extracellular space] ⇌ Allantoin [periplasm]

195. Allatoin transport in via proton symport, periplasmatic (ALLTNt2rpp)
   Allantoin [periplasm] + H+ [periplasm] ⇌ Allantoin [cytosol] + H+ [cytosol]

196. 4-Hydroxyalprazolam Glucuronide diffusion extracellular to periplasm (ALPZ_4OH_GLCtex)
   4-Hydroxyalprazolam Glucuronide [extracellular space] ⇌ 4-Hydroxyalprazolam Glucuronide [periplasm]

197. Glucuronate transport in via proton symport 4-Hydroxyalprazolam Glucuronide, periplasmatic (ALPZ_4OH_GLCt2pp)
   4-Hydroxyalprazolam Glucuronide [periplasm] + H+ [periplasm] → 4-Hydroxyalprazolam Glucuronide [cytosol] + H+ [cytosol]

198. beta-glucuronidase reaction product export 4-Hydroxyalprazolam, periplasmatic (ALPZ_4OHtepp)
   4-Hydroxyalprazolam [cytosol] → 4-Hydroxyalprazolam [periplasm]

199. 4-Hydroxyalprazolam diffusion extracellular to periplasm (ALPZ_4OHtex)
   4-Hydroxyalprazolam [extracellular space] ⇌ 4-Hydroxyalprazolam [periplasm]

200. Alpha-Hydroxyalprazolam Glucuronide diffusion extracellular to periplasm (ALPZ_AOH_GLCtex)
   Alpha-Hydroxyalprazolam Glucuronide [extracellular space] ⇌ Alpha-Hydroxyalprazolam Glucuronide [periplasm]

201. Glucuronate transport in via proton symport Alpha-Hydroxyalprazolam Glucuronide, periplasmatic (ALPZ_AOH_GLCt2pp)
   Alpha-Hydroxyalprazolam Glucuronide [periplasm] + H+ [periplasm] → Alpha-Hydroxyalprazolam Glucuronide [cytosol] + H+ [cytosol]

202. beta-glucuronidase reaction product export Alpha-Hydroxyalprazolam, periplasmatic (ALPZ_AOHtepp)
   Alpha-Hydroxyalprazolam [cytosol] → Alpha-Hydroxyalprazolam [periplasm]

203. Alpha-Hydroxyalprazolam diffusion extracellular to periplasm (ALPZ_AOHtex)
   Alpha-Hydroxyalprazolam [extracellular space] ⇌ Alpha-Hydroxyalprazolam [periplasm]

204. Desmethylalfentanil Glucuronide (AM14 Glucuronide) diffusion extracellular to periplasm (AM14_GLCtex)
   Desmethylalfentanil Glucuronide (AM14 Glucuronide) [extracellular space] ⇌ Desmethylalfentanil Glucuronide (AM14 Glucuronide) [periplasm]

205. Glucuronate transport in via proton symport Desmethylalfentanil Glucuronide (AM14 Glucuronide), periplasmatic (AM14_GLCt2pp)
   Desmethylalfentanil Glucuronide (AM14 Glucuronide) [periplasm] + H+ [periplasm] → Desmethylalfentanil Glucuronide (AM14 Glucuronide) [cytosol] + H+ [cytosol]

206. beta-glucuronidase reaction product export Desmethylalfentanil (AM14), periplasmatic (AM14tepp)
   Desmethylalfentanil (AM14) [cytosol] → Desmethylalfentanil (AM14) [periplasm]

207. Desmethylalfentanil (AM14) diffusion extracellular to periplasm (AM14tex)
   Desmethylalfentanil (AM14) [extracellular space] ⇌ Desmethylalfentanil (AM14) [periplasm]

208. beta-glucuronidase reaction product export AM1c (cyclosporine), periplasmatic (AM1CCStepp)
   AM1c (cyclosporine) [cytosol] → AM1c (cyclosporine) [periplasm]

209. AM1c (cyclosporine) diffusion extracellular to periplasm (AM1CCStex)
   AM1c (cyclosporine) [extracellular space] ⇌ AM1c (cyclosporine) [periplasm]

210. AM1c-glucuronide (cyclosporine) diffusion extracellular to periplasm (AM1CGLCtex)
   AM1c-glucuronide (cyclosporine) [extracellular space] ⇌ AM1c-glucuronide (cyclosporine) [periplasm]

211. Glucuronate transport in via proton symport AM1c-glucuronide (cyclosporine), periplasmatic (AM1CGLCt2pp)
   AM1c-glucuronide (cyclosporine) [periplasm] + H+ [periplasm] → AM1c-glucuronide (cyclosporine) [cytosol] + H+ [cytosol]

212. N-(4-Hydroxyphenyl)Propanamide Glucuronide (AM5 Glucuronide) diffusion extracellular to periplasm (AM5_GLCtex)
   N-(4-Hydroxyphenyl)Propanamide Glucuronide (AM5 Glucuronide) [extracellular space] ⇌ N-(4-Hydroxyphenyl)Propanamide Glucuronide (AM5 Glucuronide) [periplasm]

213. Glucuronate transport in via proton symport N-(4-Hydroxyphenyl)Propanamide Glucuronide (AM5 Glucuronide), periplasmatic (AM5_GLCt2pp)
   N-(4-Hydroxyphenyl)Propanamide Glucuronide (AM5 Glucuronide) [periplasm] + H+ [periplasm] → N-(4-Hydroxyphenyl)Propanamide Glucuronide (AM5 Glucuronide) [cytosol] + H+ [cytosol]

214. beta-glucuronidase reaction product export N-(4-Hydroxyphenyl)Propanamide (AM5), periplasmatic (AM5tepp)
   N-(4-Hydroxyphenyl)Propanamide (AM5) [cytosol] → N-(4-Hydroxyphenyl)Propanamide (AM5) [periplasm]

215. N-(4-Hydroxyphenyl)Propanamide (AM5) diffusion extracellular to periplasm (AM5tex)
   N-(4-Hydroxyphenyl)Propanamide (AM5) [extracellular space] ⇌ N-(4-Hydroxyphenyl)Propanamide (AM5) [periplasm]

216. Desmethylnoralfentanil Glucuronide (AM6 Glucuronide) diffusion extracellular to periplasm (AM6_GLCtex)
   Desmethylnoralfentanil Glucuronide (AM6 Glucuronide) [extracellular space] ⇌ Desmethylnoralfentanil Glucuronide (AM6 Glucuronide) [periplasm]

217. Glucuronate transport in via proton symport Desmethylnoralfentanil Glucuronide (AM6 Glucuronide), periplasmatic (AM6_GLCt2pp)
   Desmethylnoralfentanil Glucuronide (AM6 Glucuronide) [periplasm] + H+ [periplasm] → Desmethylnoralfentanil Glucuronide (AM6 Glucuronide) [cytosol] + H+ [cytosol]

218. beta-glucuronidase reaction product export Desmethylnoralfentanil (AM6), periplasmatic (AM6tepp)
   Desmethylnoralfentanil (AM6) [cytosol] → Desmethylnoralfentanil (AM6) [periplasm]

219. Desmethylnoralfentanil (AM6) diffusion extracellular to periplasm (AM6tex)
   Desmethylnoralfentanil (AM6) [extracellular space] ⇌ Desmethylnoralfentanil (AM6) [periplasm]

220. Carboxylamiodarone Glucuronide (M19) diffusion extracellular to periplasm (AMIO_C_GLCtex)
   Carboxylamiodarone Glucuronide (M19) [extracellular space] ⇌ Carboxylamiodarone Glucuronide (M19) [periplasm]

221. Glucuronate transport in via proton symport Carboxylamiodarone Glucuronide (M19), periplasmatic (AMIO_C_GLCt2pp)
   Carboxylamiodarone Glucuronide (M19) [periplasm] + H+ [periplasm] → Carboxylamiodarone Glucuronide (M19) [cytosol] + H+ [cytosol]

222. beta-glucuronidase reaction product export Carboxylamiodarone (M12), periplasmatic (AMIO_Ctepp)
   Carboxylamiodarone (M12) [cytosol] → Carboxylamiodarone (M12) [periplasm]

223. Carboxylamiodarone (M12) diffusion extracellular to periplasm (AMIO_Ctex)
   Carboxylamiodarone (M12) [extracellular space] ⇌ Carboxylamiodarone (M12) [periplasm]

224. Amiodarone Glucuronide (M16) diffusion extracellular to periplasm (AMIO_GLCtex)
   Amiodarone Glucuronide (M16) [extracellular space] ⇌ Amiodarone Glucuronide (M16) [periplasm]

225. Glucuronate transport in via proton symport Amiodarone Glucuronide (M16), periplasmatic (AMIO_GLCt2pp)
   Amiodarone Glucuronide (M16) [periplasm] + H+ [periplasm] → Amiodarone Glucuronide (M16) [cytosol] + H+ [cytosol]

226. beta-glucuronidase reaction product export Amiodarone, periplasmatic (AMIOtepp)
   Amiodarone [cytosol] → Amiodarone [periplasm]

227. Amiodarone diffusion extracellular to periplasm (AMIOtex)
   Amiodarone [extracellular space] ⇌ Amiodarone [periplasm]

228. Amantadine M6 Glucuronide diffusion extracellular to periplasm (AMNTD_M6_GLCtex)
   Amantadine M6 Glucuronide [extracellular space] ⇌ Amantadine M6 Glucuronide [periplasm]

229. Glucuronate transport in via proton symport Amantadine M6 Glucuronide, periplasmatic (AMNTD_M6_GLCt2pp)
   Amantadine M6 Glucuronide [periplasm] + H+ [periplasm] → Amantadine M6 Glucuronide [cytosol] + H+ [cytosol]

230. beta-glucuronidase reaction product export Oxidation Product Of M3 M6, periplasmatic (AMNTD_M6tepp)
   Oxidation Product Of M3 M6 [cytosol] → Oxidation Product Of M3 M6 [periplasm]

231. Oxidation Product Of M3 M6 diffusion extracellular to periplasm (AMNTD_M6tex)
   Oxidation Product Of M3 M6 [extracellular space] ⇌ Oxidation Product Of M3 M6 [periplasm]

232. 4-Aminobenzoylglycine Glucuronide diffusion extracellular to periplasm (AMN_B_GLY_GLCtex)
   4-Aminobenzoylglycine Glucuronide [extracellular space] ⇌ 4-Aminobenzoylglycine Glucuronide [periplasm]

233. Glucuronate transport in via proton symport 4-Aminobenzoylglycine Glucuronide, periplasmatic (AMN_B_GLY_GLCt2pp)
   4-Aminobenzoylglycine Glucuronide [periplasm] + H+ [periplasm] → 4-Aminobenzoylglycine Glucuronide [cytosol] + H+ [cytosol]

234. beta-glucuronidase reaction product export 4-Aminobenzoylglycine, periplasmatic (AMN_B_GLYtepp)
   4-Aminobenzoylglycine [cytosol] → 4-Aminobenzoylglycine [periplasm]

235. 4-Aminobenzoylglycine diffusion extracellular to periplasm (AMN_B_GLYtex)
   4-Aminobenzoylglycine [extracellular space] ⇌ 4-Aminobenzoylglycine [periplasm]

236. 7-Amino Nitrozepam diffusion extracellular to periplasm (ANZPtex)
   7-Amino Nitrozepam [extracellular space] ⇌ 7-Amino Nitrozepam [periplasm]

237. L-arabinose diffusion extracellular to periplasm (ARAB_Ltex)
   L-arabinose [extracellular space] ⇌ L-arabinose [periplasm]

238. L-arabinose transport via ABC system, periplasmatic (ARBabcpp), EC 3.6.3.17
   L-arabinose [periplasm] + ATP [cytosol] + H2O [cytosol] → ADP [cytosol] + L-arabinose [cytosol] + H+ [cytosol] + phosphate [cytosol]

239. L-arabinose transport via proton symport, periplasmatic (ARBt2rpp)
   L-arabinose [periplasm] + H+ [periplasm] ⇌ L-arabinose [cytosol] + H+ [cytosol]

240. Arbutin diffusion extracellular to periplasm (ARBTtex)
   Arbutin [extracellular space] ⇌ Arbutin [periplasm]

241. arbutin transport via PEP:Pyr PTS, periplasmatic (ARBTptspp)
   Arbutin [periplasm] + Phosphoenolpyruvate [cytosol] → Arbutin 6-phosphate [cytosol] + Pyruvate [cytosol]

242. L-arginine diffusion extracellular to periplasm (ARG_Ltex)
   L-arginine [extracellular space] ⇌ L-arginine [periplasm]

243. Y+Lat2 Utilized Transport, periplasmatic (r1667pp)
   L-arginine [periplasm] + Ornithine [cytosol] ⇌ L-arginine [cytosol] + Ornithine [periplasm]

244. ornithine transport via ABC system, periplasmatic (ORNabcpp), EC 3.6.3.21
   ATP [cytosol] + H2O [cytosol] + Ornithine [periplasm] → ADP [cytosol] + H+ [cytosol] + Ornithine [cytosol] + phosphate [cytosol]

245. putrescine/ornithine antiporter, periplasmatic (PTRCORNt7pp)
   Ornithine [cytosol] + Putrescine [periplasm] ⇌ Ornithine [periplasm] + Putrescine [cytosol]

246. Ornithine diffusion extracellular to periplasm (ORNtex)
   Ornithine [extracellular space] ⇌ Ornithine [periplasm]

247. putrescine excretion (cytosol to extracellular), periplasmatic (PTRCtex2pp)
   Putrescine [cytosol] → Putrescine [periplasm]

248. Putrescine-ABC transport, periplasmatic (PTRCabcpp), EC 3.6.3.31
   ATP [cytosol] + H2O [cytosol] + Putrescine [periplasm] → ADP [cytosol] + H+ [cytosol] + phosphate [cytosol] + Putrescine [cytosol]

249. putrescine transport in via proton symport, periplasmatic (PTRCt2pp)
   H+ [periplasm] + Putrescine [periplasm] → H+ [cytosol] + Putrescine [cytosol]

250. Putrescine diffusion extracellular to periplasm (PTRCtex)
   Putrescine [extracellular space] ⇌ Putrescine [periplasm]

251. L-asparagine diffusion extracellular to periplasm (ASN_Ltex)
   L-asparagine [extracellular space] ⇌ L-asparagine [periplasm]

252. L-asparagine reversible transport via proton symport, periplasmatic (ASNt2rpp)
   L-asparagine [periplasm] + H+ [periplasm] ⇌ L-asparagine [cytosol] + H+ [cytosol]

253. arsenite diffusion extracellular to periplasm (ASO3tex)
   arsenite [extracellular space] ⇌ arsenite [periplasm]

254. arsenite transport via diffusion, periplasmatic (ASO3tpp)
   arsenite [periplasm] ⇌ arsenite [cytosol]

255. arsenate diffusion extracellular to periplasm (ASO4tex)
   arsenate [extracellular space] ⇌ arsenate [periplasm]

256. Arsenate transport via permease, periplasmatic (ASO4tpp)
   arsenate [periplasm] ⇌ arsenate [cytosol]

257. L-aspartate diffusion extracellular to periplasm (ASP_Ltex)
   L-aspartate [extracellular space] ⇌ L-aspartate [periplasm]

258. L-aspartate transport via ABC system, periplasmatic (ASPabcpp), EC 3.6.3.21
   L-aspartate [periplasm] + ATP [cytosol] + H2O [cytosol] → ADP [cytosol] + L-aspartate [cytosol] + H+ [cytosol] + phosphate [cytosol]

259. Aspartate transport via proton symport (2 H) irreversible, periplasmatic (ASPt2_2ipp)
   L-aspartate [periplasm] + 2 H+ [periplasm] → L-aspartate [cytosol] + 2 H+ [cytosol]

260. L-asparate transport via proton symport (3 H), periplasmatic (ASPt2_3pp)
   L-aspartate [periplasm] + 3 H+ [periplasm] → L-aspartate [cytosol] + 3 H+ [cytosol]

261. beta-glucuronidase reaction product export atorvastatin-acid, periplasmatic (ATVACIDtepp)
   atorvastatin-acid [cytosol] → atorvastatin-acid [periplasm]

262. atorvastatin-acid diffusion extracellular to periplasm (ATVACIDtex)
   atorvastatin-acid [extracellular space] ⇌ atorvastatin-acid [periplasm]

263. atorvastatin-acyl-glucuronide / G2 diffusion extracellular to periplasm (ATVACYLGLUCtex)
   atorvastatin-acyl-glucuronide / G2 [extracellular space] ⇌ atorvastatin-acyl-glucuronide / G2 [periplasm]

264. Glucuronate transport in via proton symport atorvastatin-acyl-glucuronide / G2, periplasmatic (ATVACYLGLUCt2pp)
   atorvastatin-acyl-glucuronide / G2 [periplasm] + H+ [periplasm] → atorvastatin-acyl-glucuronide / G2 [cytosol] + H+ [cytosol]

265. atorvastatin-ether-glucuronide -G1 diffusion extracellular to periplasm (ATVETHGLUCtex)
   atorvastatin-ether-glucuronide -G1 [extracellular space] ⇌ atorvastatin-ether-glucuronide -G1 [periplasm]

266. Glucuronate transport in via proton symport atorvastatin-ether-glucuronide -G1, periplasmatic (ATVETHGLUCt2pp)
   atorvastatin-ether-glucuronide -G1 [periplasm] + H+ [periplasm] → atorvastatin-ether-glucuronide -G1 [cytosol] + H+ [cytosol]

267. atorvastatin-lactone-ether-glucuronide / G3 diffusion extracellular to periplasm (ATVLACGLUCtex)
   atorvastatin-lactone-ether-glucuronide / G3 [extracellular space] ⇌ atorvastatin-lactone-ether-glucuronide / G3 [periplasm]

268. Glucuronate transport in via proton symport atorvastatin-lactone-ether-glucuronide / G3, periplasmatic (ATVLACGLUCt2pp)
   atorvastatin-lactone-ether-glucuronide / G3 [periplasm] + H+ [periplasm] → atorvastatin-lactone-ether-glucuronide / G3 [cytosol] + H+ [cytosol]

269. beta-glucuronidase reaction product export atorvastatin-lactone, periplasmatic (ATVLACtepp)
   atorvastatin-lactone [cytosol] → atorvastatin-lactone [periplasm]

270. atorvastatin-lactone diffusion extracellular to periplasm (ATVLACtex)
   atorvastatin-lactone [extracellular space] ⇌ atorvastatin-lactone [periplasm]

271. Bis-(P-Hydroxy-Phenyl)-Pyridyl-2-Methane Glucuronide diffusion extracellular to periplasm (BHPM_GLCtex)
   Bis-(P-Hydroxy-Phenyl)-Pyridyl-2-Methane Glucuronide [extracellular space] ⇌ Bis-(P-Hydroxy-Phenyl)-Pyridyl-2-Methane Glucuronide [periplasm]

272. Glucuronate transport in via proton symport Bis-(P-Hydroxy-Phenyl)-Pyridyl-2-Methane Glucuronide, periplasmatic (BHPM_GLCt2pp)
   Bis-(P-Hydroxy-Phenyl)-Pyridyl-2-Methane Glucuronide [periplasm] + H+ [periplasm] → Bis-(P-Hydroxy-Phenyl)-Pyridyl-2-Methane Glucuronide [cytosol] + H+ [cytosol]

273. beta-glucuronidase reaction product export (Bis-(P-Hydroxyphenyl)-Pyridyl-2-Methane, periplasmatic (BHPMtepp)
   (Bis-(P-Hydroxyphenyl)-Pyridyl-2-Methane [cytosol] → (Bis-(P-Hydroxyphenyl)-Pyridyl-2-Methane [periplasm]

274. (Bis-(P-Hydroxyphenyl)-Pyridyl-2-Methane diffusion extracellular to periplasm (BHPMtex)
   (Bis-(P-Hydroxyphenyl)-Pyridyl-2-Methane [extracellular space] ⇌ (Bis-(P-Hydroxyphenyl)-Pyridyl-2-Methane [periplasm]

275. beta-glucuronidase reaction product export BILR 355, periplasmatic (BILR_355tepp)
   BILR 355 [cytosol] → BILR 355 [periplasm]

276. BILR 355 diffusion extracellular to periplasm (BILR_355tex)
   BILR 355 [extracellular space] ⇌ BILR 355 [periplasm]

277. BILR M10 diffusion extracellular to periplasm (BILR_M10tex)
   BILR M10 [extracellular space] ⇌ BILR M10 [periplasm]

278. Glucuronate transport in via proton symport BILR M10, periplasmatic (BILR_M10t2pp)
   BILR M10 [periplasm] + H+ [periplasm] → BILR M10 [cytosol] + H+ [cytosol]

279. BILR M12 diffusion extracellular to periplasm (BILR_M12tex)
   BILR M12 [extracellular space] ⇌ BILR M12 [periplasm]

280. Glucuronate transport in via proton symport BILR M12, periplasmatic (BILR_M12t2pp)
   BILR M12 [periplasm] + H+ [periplasm] → BILR M12 [cytosol] + H+ [cytosol]

281. beta-glucuronidase reaction product export BILR M14, periplasmatic (BILR_M14tepp)
   BILR M14 [cytosol] → BILR M14 [periplasm]

282. BILR M14 diffusion extracellular to periplasm (BILR_M14tex)
   BILR M14 [extracellular space] ⇌ BILR M14 [periplasm]

283. BILR M15 diffusion extracellular to periplasm (BILR_M15tex)
   BILR M15 [extracellular space] ⇌ BILR M15 [periplasm]

284. Glucuronate transport in via proton symport BILR M15, periplasmatic (BILR_M15t2pp)
   BILR M15 [periplasm] + H+ [periplasm] → BILR M15 [cytosol] + H+ [cytosol]

285. BILR M16 diffusion extracellular to periplasm (BILR_M16tex)
   BILR M16 [extracellular space] ⇌ BILR M16 [periplasm]

286. Glucuronate transport in via proton symport BILR M16, periplasmatic (BILR_M16t2pp)
   BILR M16 [periplasm] + H+ [periplasm] → BILR M16 [cytosol] + H+ [cytosol]

287. beta-glucuronidase reaction product export BILR M7, periplasmatic (BILR_M7tepp)
   BILR M7 [cytosol] → BILR M7 [periplasm]

288. BILR M7 diffusion extracellular to periplasm (BILR_M7tex)
   BILR M7 [extracellular space] ⇌ BILR M7 [periplasm]

289. Bosentan Glucuronide diffusion extracellular to periplasm (BSN_GLCtex)
   Bosentan Glucuronide [extracellular space] ⇌ Bosentan Glucuronide [periplasm]

290. Glucuronate transport in via proton symport Bosentan Glucuronide, periplasmatic (BSN_GLCt2pp)
   Bosentan Glucuronide [periplasm] + H+ [periplasm] → Bosentan Glucuronide [cytosol] + H+ [cytosol]

291. beta-glucuronidase reaction product export Bosentan, periplasmatic (BSNtepp)
   Bosentan [cytosol] → Bosentan [periplasm]

292. Bosentan diffusion extracellular to periplasm (BSNtex)
   Bosentan [extracellular space] ⇌ Bosentan [periplasm]

293. Biotin diffusion extracellular to periplasm (BTNtex)
   Biotin [extracellular space] ⇌ Biotin [periplasm]

294. Biotin uptake via permease (reversible), periplasmatic (BTNT5rpp)
   Biotin [periplasm] ⇌ Biotin [cytosol]

295. butanesulfonate diffusion extracellular to periplasm (BUTSO3tex)
   butanesulfonate [extracellular space] ⇌ butanesulfonate [periplasm]

296. butanesulfonate transport via ABC system, periplasmatic (BUTSO3abcpp)
   ATP [cytosol] + butanesulfonate [periplasm] + H2O [cytosol] → ADP [cytosol] + butanesulfonate [cytosol] + H+ [cytosol] + phosphate [cytosol]

297. Benzamide transport via proton symport, periplasm (BZAMt2rpp)
   Benzamide [periplasm] + H+ [periplasm] ⇌ Benzamide [cytosol] + H+ [cytosol]

298. Benzoic Acid Glucuronide diffusion extracellular to periplasm (BZ_GLCtex)
   Benzoic Acid Glucuronide [extracellular space] ⇌ Benzoic Acid Glucuronide [periplasm]

299. Glucuronate transport in via proton symport Benzoic Acid Glucuronide, periplasmatic (BZ_GLCt2pp)
   Benzoic Acid Glucuronide [periplasm] + H+ [periplasm] → Benzoic Acid Glucuronide [cytosol] + H+ [cytosol]

300. beta-glucuronidase reaction product export Benzoate, periplasmatic (BZtepp)
   benzoate [cytosol] → benzoate [periplasm]

301. benzoate diffusion extracellular to periplasm (BZtex)
   benzoate [extracellular space] ⇌ benzoate [periplasm]

302. chenodeoxycholate diffusion extracellular to periplasm (C02528tex)
   chenodeoxycholate [extracellular space] ⇌ chenodeoxycholate [periplasm]

303. Bile acid transport, chenodeoxycholate, periplasmatic (BIACt2pp)
   chenodeoxycholate [periplasm] + H+ [periplasm] ⇌ chenodeoxycholate [cytosol] + H+ [cytosol]

304. calcium(2+) diffusion extracellular to periplasm (CA2tex), EC 3.6.3.8
   calcium(2+) [extracellular space] ⇌ calcium(2+) [periplasm]

305. Calcium transport via proton antiport, irreversible, periplasmatic (CAt4ipp)
   calcium(2+) [periplasm] + H+ [cytosol] → calcium(2+) [cytosol] + H+ [periplasm]

306. S-carboxy ibuprofen glucuronide diffusion extracellular to periplasm (CARIBUPGLU_Stex)
   S-carboxy ibuprofen glucuronide [extracellular space] ⇌ S-carboxy ibuprofen glucuronide [periplasm]

307. Glucuronate transport in via proton symport (in),S-carboxy ibuprofen glucuronide, periplasmatic (CARIBUPGLU_St2pp)
   S-carboxy ibuprofen glucuronide [periplasm] + H+ [periplasm] → S-carboxy ibuprofen glucuronide [cytosol] + H+ [cytosol]

308. beta-glucuronidase reaction product export,S-carboxy ibuprofen, periplasmatic (CARIBUP_Stepp)
   S-carboxy ibuprofen [cytosol] → S-carboxy ibuprofen [periplasm]

309. S-carboxy ibuprofen diffusion extracellular to periplasm (CARIBUP_Stex)
   S-carboxy ibuprofen [extracellular space] ⇌ S-carboxy ibuprofen [periplasm]

310. Cob(I)alamin diffusion extracellular to periplasm (CBL1tex)
   Cob(I)alamin [extracellular space] ⇌ Cob(I)alamin [periplasm]

311. Cob(1)alamin transport via ABC system, periplasmatic (CBL1abcpp), EC 3.6.3.33
   ATP [cytosol] + Cob(I)alamin [periplasm] + H2O [cytosol] → ADP [cytosol] + Cob(I)alamin [cytosol] + H+ [cytosol] + phosphate [cytosol]

312. Cobalamin secretion, periplasmatic (CBl1tepp)
   Cob(I)alamin [cytosol] → Cob(I)alamin [periplasm]

313. Cob(II)alamin diffusion extracellular to periplasm (CBL2tex)
   Cob(II)alamin [extracellular space] ⇌ Cob(II)alamin [periplasm]

314. Cob(II)alamin transport via ABC system, periplasmatic (CBL2abcpp)
   ATP [cytosol] + Cob(II)alamin [periplasm] + H2O [cytosol] → ADP [cytosol] + Cob(II)alamin [cytosol] + H+ [cytosol] + phosphate [cytosol]

315. Carbamazepine Glucuronide diffusion extracellular to periplasm (CBZ_GLCtex)
   Carbamazepine Glucuronide [extracellular space] ⇌ Carbamazepine Glucuronide [periplasm]

316. Glucuronate transport in via proton symport Carbamazepine Glucuronide, periplasmatic (CBZ_GLCt2pp)
   Carbamazepine Glucuronide [periplasm] + H+ [periplasm] → Carbamazepine Glucuronide [cytosol] + H+ [cytosol]

317. beta-glucuronidase reaction product export Carbamazepine, periplasmatic (CBZtepp)
   Carbamazepine [cytosol] → Carbamazepine [periplasm]

318. Carbamazepine diffusion extracellular to periplasm (CBZtex)
   Carbamazepine [extracellular space] ⇌ Carbamazepine [periplasm]

319. cadmium transport out via ABC system, periplasmatic (CD2abc1pp)
   ATP [cytosol] + Cadmium [cytosol] + H2O [cytosol] → ADP [cytosol] + Cadmium [periplasm] + H+ [cytosol] + phosphate [cytosol]

320. Cadmium diffusion extracellular to periplasm (CD2tex)
   Cadmium [extracellular space] ⇌ Cadmium [periplasm]

321. CD6168 Glucuronide diffusion extracellular to periplasm (CD6168_GLCtex)
   CD6168 Glucuronide [extracellular space] ⇌ CD6168 Glucuronide [periplasm]

322. Glucuronate transport in via proton symport CD6168 Glucuronide, periplasmatic (CD6168_GLCt2pp)
   CD6168 Glucuronide [periplasm] + H+ [periplasm] → CD6168 Glucuronide [cytosol] + H+ [cytosol]

323. beta-glucuronidase reaction product export CD6168, periplasmatic (CD6168tepp)
   CD6168 [cytosol] → CD6168 [periplasm]

324. CD6168 diffusion extracellular to periplasm (CD6168tex)
   CD6168 [extracellular space] ⇌ CD6168 [periplasm]

325. L-cysteinylglycine diffusion extracellular to periplasm (CGLYtex)
   L-cysteinylglycine [extracellular space] ⇌ L-cysteinylglycine [periplasm]

326. L-cysteinylglycine transport via ABC system, periplasmatic (CGLYabcpp)
   ATP [cytosol] + L-cysteinylglycine [periplasm] + H2O [cytosol] → ADP [cytosol] + L-cysteinylglycine [cytosol] + H+ [cytosol] + phosphate [cytosol]

327. Chloramphenicol 3-Glucuronide diffusion extracellular to periplasm (CHLPHNCL_GLCtex)
   Chloramphenicol 3-Glucuronide [extracellular space] ⇌ Chloramphenicol 3-Glucuronide [periplasm]

328. Glucuronate transport in via proton symport Chloramphenicol 3-Glucuronide, periplasmatic (CHLPHNCL_GLCt2pp)
   Chloramphenicol 3-Glucuronide [periplasm] + H+ [periplasm] → Chloramphenicol 3-Glucuronide [cytosol] + H+ [cytosol]

329. beta-glucuronidase reaction product export Chloramphenicol, periplasmatic (CHLPHNCLtepp)
   Chloramphenicol [cytosol] → Chloramphenicol [periplasm]

330. Chloramphenicol diffusion extracellular to periplasm (CHLPHNCLtex)
   Chloramphenicol [extracellular space] ⇌ Chloramphenicol [periplasm]

331. Cholate diffusion extracellular to periplasm (CHOLATEtex)
   Cholate [extracellular space] ⇌ Cholate [periplasm]

332. Bile acid transport, cholate, periplasmatic (BIACt1pp)
   Cholate [periplasm] + H+ [periplasm] ⇌ Cholate [cytosol] + H+ [cytosol]

333. Choline diffusion extracellular to periplasm (CHOLtex)
   Choline [extracellular space] ⇌ Choline [periplasm]

334. choline transport via proton symport, reversible, periplasmatic (CHLt2rpp)
   Choline [periplasm] + H+ [periplasm] ⇌ Choline [cytosol] + H+ [cytosol]

335. Citrate diffusion extracellular to periplasm (CITtex)
   Citrate [extracellular space] ⇌ Citrate [periplasm]

336. Citrate transport via succinate antiport, periplasmatic (CITt7pp)
   Citrate [periplasm] + Succinate [cytosol] ⇌ Citrate [cytosol] + Succinate [periplasm]

337. succinate transport via proton symport (2 H), periplasmatic (SUCCt2_2pp)
   2 H+ [periplasm] + Succinate [periplasm] → 2 H+ [cytosol] + Succinate [cytosol]

338. Succinate transport via diffusion, periplasmatic (SUCCtpp)
   Succinate [cytosol] ⇌ Succinate [periplasm]

339. Succintate transport via proton symport (3 H), periplasmatic (SUCCt2_3pp)
   3 H+ [periplasm] + Succinate [periplasm] → 3 H+ [cytosol] + Succinate [cytosol]

340. Succinate diffusion extracellular to periplasm (SUCCtex)
   Succinate [extracellular space] ⇌ Succinate [periplasm]

341. Carboxycelecoxib Glucuronide diffusion extracellular to periplasm (CLCXB_C_GLCtex)
   Carboxycelecoxib Glucuronide [extracellular space] ⇌ Carboxycelecoxib Glucuronide [periplasm]

342. Glucuronate transport in via proton symport Carboxycelecoxib Glucuronide, periplasmatic (CLCXB_C_GLCt2pp)
   Carboxycelecoxib Glucuronide [periplasm] + H+ [periplasm] → Carboxycelecoxib Glucuronide [cytosol] + H+ [cytosol]

343. beta-glucuronidase reaction product export Carboxycelecoxib, periplasmatic (CLCXB_Ctepp)
   Carboxycelecoxib [cytosol] → Carboxycelecoxib [periplasm]

344. Carboxycelecoxib diffusion extracellular to periplasm (CLCXB_Ctex)
   Carboxycelecoxib [extracellular space] ⇌ Carboxycelecoxib [periplasm]

345. Celecoxib Glucuronide diffusion extracellular to periplasm (CLCXB_GLCtex)
   Celecoxib Glucuronide [extracellular space] ⇌ Celecoxib Glucuronide [periplasm]

346. Glucuronate transport in via proton symport Celecoxib Glucuronide, periplasmatic (CLCXB_GLCt2pp)
   Celecoxib Glucuronide [periplasm] + H+ [periplasm] → Celecoxib Glucuronide [cytosol] + H+ [cytosol]

347. beta-glucuronidase reaction product export Celecoxib, periplasmatic (CLCXBtepp)
   Celecoxib [cytosol] → Celecoxib [periplasm]

348. Celecoxib diffusion extracellular to periplasm (CLCXBtex)
   Celecoxib [extracellular space] ⇌ Celecoxib [periplasm]

349. beta-glucuronidase reaction product export Clopidogrel Carboxylic Acid, periplasmatic (CLOBI_Ctepp)
   Clopidogrel Carboxylic Acid [cytosol] → Clopidogrel Carboxylic Acid [periplasm]

350. Clopidogrel Carboxylic Acid diffusion extracellular to periplasm (CLOBI_Ctex)
   Clopidogrel Carboxylic Acid [extracellular space] ⇌ Clopidogrel Carboxylic Acid [periplasm]

351. Clopidogrel Acyl-Beta-D-Glucuronide diffusion extracellular to periplasm (CLOBI_GLCtex)
   Clopidogrel Acyl-Beta-D-Glucuronide [extracellular space] ⇌ Clopidogrel Acyl-Beta-D-Glucuronide [periplasm]

352. Glucuronate transport in via proton symport Clopidogrel Acyl-Beta-D-Glucuronide, periplasmatic (CLOBI_GLCt2pp)
   Clopidogrel Acyl-Beta-D-Glucuronide [periplasm] + H+ [periplasm] → Clopidogrel Acyl-Beta-D-Glucuronide [cytosol] + H+ [cytosol]

353. Chloride diffusion extracellular to periplasm (CLtex)
   Chloride [extracellular space] ⇌ Chloride [periplasm]

354. Major Facilitator(MFS) TCDB:2.A.1.14.6, periplasmatic (r2137pp)
   Chloride [periplasm] ⇌ Chloride [cytosol]

355. carbon dioxide diffusion extracellular to periplasm (CO2tex)
   CO2 [extracellular space] ⇌ CO2 [periplasm]

356. CO2 Transporter via Diffusion, periplasmatic (CO2tpp)
   CO2 [periplasm] ⇌ CO2 [cytosol]

357. Co2+ diffusion extracellular to periplasm (COBALT2tex)
   Co2+ [extracellular space] ⇌ Co2+ [periplasm]

358. cobalt transport in/out via permease (no H+), periplasmatic (COBALTt5pp)
   Co2+ [cytosol] ⇌ Co2+ [periplasm]

359. L-Carnitine diffusion extracellular to periplasm (CRNtex)
   L-Carnitine [extracellular space] ⇌ L-Carnitine [periplasm]

360. Carnitine/butyrobetaine antiporter, periplasmatic (CRNt7pp)
   L-Carnitine [periplasm] + gamma-butyrobetaine [cytosol] ⇌ L-Carnitine [cytosol] + gamma-butyrobetaine [periplasm]

361. gamma-butyrobetaine diffusion extracellular to periplasm (GBBTNtex)
   gamma-butyrobetaine [extracellular space] ⇌ gamma-butyrobetaine [periplasm]

362. beta-glucuronidase reaction product export cerivastatin-M1, periplasmatic (CRVSM1tepp)
   cerivastatin-M1 [cytosol] → cerivastatin-M1 [periplasm]

363. cerivastatin-M1 diffusion extracellular to periplasm (CRVSM1tex)
   cerivastatin-M1 [extracellular space] ⇌ cerivastatin-M1 [periplasm]

364. beta-glucuronidase reaction product export cerivastatin-M23, periplasmatic (CRVSM23tepp)
   cerivastatin-M23 [cytosol] → cerivastatin-M23 [periplasm]

365. cerivastatin-M23 diffusion extracellular to periplasm (CRVSM23tex)
   cerivastatin-M23 [extracellular space] ⇌ cerivastatin-M23 [periplasm]

366. cytosine diffusion extracellular to periplasm (CSNtex)
   cytosine [extracellular space] ⇌ cytosine [periplasm]

367. cytosine transport in via proton symport, periplasmatic (CSNt2pp)
   cytosine [periplasm] + H+ [periplasm] → cytosine [cytosol] + H+ [cytosol]

368. crotonobetaine diffusion extracellular to periplasm (CTBTtex)
   crotonobetaine [extracellular space] ⇌ crotonobetaine [periplasm]

369. Crotonobetaine transport, periplasmatic (CTBTtpp)
   crotonobetaine [cytosol] → crotonobetaine [periplasm]

370. Cu2+ diffusion extracellular to periplasm (CU2tex)
   Cu2+ [extracellular space] ⇌ Cu2+ [periplasm]

371. Copper transport via ABC system, periplasmatic (Cuabcpp)
   ATP [cytosol] + Cu2+ [periplasm] + H2O [cytosol] → ADP [cytosol] + Cu2+ [cytosol] + H+ [cytosol] + phosphate [cytosol]

372. Copper export via ATPase, periplasmatic (Cut1pp)
   ATP [cytosol] + Cu2+ [cytosol] + H2O [cytosol] → ADP [cytosol] + Cu2+ [periplasm] + H+ [cytosol] + phosphate [cytosol]